Glyoxylate and dicarboxylate metabolism in Lactococcus garvieae Lg2
Subsystem of AGORA2 Lactococcus garvieae Lg2, a genome-scale metabolic model of Lactococcus garvieae Lg2, version 2.01. It holds 4 reactions and 4 genes.
Reactions are grouped by the subsystem they have in other AGORA2 strains.

reaction | equation | compartment | EC | gene rule | PMID
2H3OGL: 2-Hydroxy-3-oxoadipate glyoxylate-lyase (carboxylating) | 2-Hydroxy-3-oxoadipate + CO2 <=> 2-Oxoglutarate + glyoxylate + H+ | cytoplasm | - | LCGL_RS13175 | -
TRSAR: tartronate semialdehyde reductase irreversible | 2-Hydroxy-3-oxopropanoate + H+ + NADH => D-glycerate + NAD+ | cytoplasm | - | LCGL_RS19675 or LCGL_RS19675 | -
GLYCK2: Glycerate Kinase | ATP + D-glycerate => D-Glycerate 2-phosphate + ADP + H+ | cytoplasm | 2.7.1.165, 2.7.1.31 | I6G86_RS10245 or LCGL_RS11605 | -
TRSARry: tartronate semialdehyde reductase, NADP | 2-Hydroxy-3-oxopropanoate + H+ + NADPH <=> D-glycerate + NADP+ | cytoplasm | 1.1.1.60 | LCGL_RS19675 or LCGL_RS19675 | -